allOutput (diCenzo-GC/S_meliloti_pSymA_swapping): Sulfur metabolism
Organism: an organism or community that the file does not name
3 reactions and 3 genes.
The model file names no subsystems; reactions are grouped by the subsystem or pathway that their identifiers have in BiGG, VMH, KEGG or MetaCyc, so a group may be only a fragment of its pathway.

- 3 NADP + 3 H2O + H2S <=> 3 NADPH + 4 H+ + Sulfite in the cytosol. hydrogen-sulfide:NADP+ oxidoreductase (EC 1.8.1.2, 1.8.2.2), encoded by smc02124 and unknown gene.
- H2O + O2 + Sulfite <=> H+ + H2O2 + Sulfate in the cytosol. Sulfite:oxygen oxidoreductase (EC 1.8.3.1), encoded by smc04049 or smc04049.
- 3-phosphoadenylylsulfate + trdrd => Adenosine 3-5-bisphosphate + Sulfite + trdox in the cytosol. adenosine 3',5'-bisphosphate,sulfite:oxidized-thioredoxin oxidoreductase (EC 1.8.4.8), encoded by (smc00092 and smc00092) or ((smc00092 and smc00092)).

Genes: smc04049, smc02124, smc00092